One subsystem of 199.901 (emmamglass/PATHGENN), a genome-scale metabolic model of Campylobacter concisus: 11 reactions and 13 genes.
The model file names no subsystems; reactions are grouped by the subsystem or pathway that their identifiers have in BiGG, VMH, KEGG or MetaCyc, so a group may be only a fragment of its pathway.
Identifiers like psj:PSJM300_09350 are KEGG genes, often of other species, which seem to stand in for this genome's matching genes.

1. Gluconokinase, EC 2.7.1.12
   GLCN + ATP <=> 6-Phospho-D-gluconate + ADP + H+  (cytosol)
   Genes: psj:PSJM300_09350

2. Phosphogluconate Dehydrogenase (Decarboxylating), EC 1.1.1.351, 1.1.1.44
   NADP + 6-Phospho-D-gluconate <=> D-Ribulose5-phosphate + NADPH + CO2  (cytosol)
   Genes: snu:SPNA45_01674

3. 5-phosphoribose isomerase, EC 5.3.1.6
   ribose-5-phosphate <=> D-Ribulose5-phosphate  (cytosol)
   Genes: pcay:FRD00_24375 or cco:CCC13826_2228

4. Erythrose-4-Phosphate Epimerase, EC 5.1.3.1
   D-Ribulose5-phosphate <=> D-Xylulose5-phosphate  (cytosol)
   Genes: cco:CCC13826_1342

5. Transketolase, EC 2.2.1.1
   D-Xylulose5-phosphate + alpha-D-Ribose 5-phosphate <=> Sedoheptulose7-phosphate + Glyceraldehyde3-phosphate  (cytosol)
   Genes: cco:CCC13826_1735

6. D-Fructose 6-phosphate:D-glyceraldehyde-3-phosphate glycolaldehyde transferase, EC 2.2.1.1
   D-Xylulose5-phosphate + D-Erythrose4-phosphate <=> 6-O-phosphonato-beta-D-fructofuranose + Glyceraldehyde3-phosphate  (cytosol)
   Genes: cco:CCC13826_1735

7. 2-Deoxy-D-Ribose-5-Phosphate Acetaldehyde-Lyase (D-Glyceraldehyde-3-Phosphate-Forming), EC 4.1.2.4
   deoxyribose-5-phosphate <=> Acetaldehyde + Glyceraldehyde3-phosphate  (cytosol)
   Genes: tid:Thein_0176

8. Transaldolase, EC 2.2.1.2
   Glyceraldehyde3-phosphate + Sedoheptulose7-phosphate <=> D-fructose-6-phosphate + D-Erythrose4-phosphate  (cytosol)
   Genes: cco:CCC13826_1583

9. ATP:(R)-glycerate 2-phosphotransferase, EC 2.7.1.-, 2.7.1.165, 2.7.1.31
   Glycerate + ATP <=> 2-Phospho-D-glycerate + ADP + H+  (cytosol)
   Genes: cco:CCC13826_2189 or tni:TVNIR_3182

10. Phosphoglucomutase, EC 5.4.2.2, 5.4.2.7
   Ribose 1-phosphate <=> alpha-D-Ribose 5-phosphate  (cytosol)
   Genes: stur:STURON_00823 or cco:CCC13826_0666

11. 5-phosphoribose pyrophosphorylase, EC 2.7.6.1
   ATP + ribose-5-phosphate <=> AMP + H+ + PRPP  (cytosol)
   Genes: cco:CCC13826_1015

Genes: psj:PSJM300_09350, cco:CCC13826_1735, cco:CCC13826_2189, tni:TVNIR_3182, tid:Thein_0176, snu:SPNA45_01674, stur:STURON_00823, cco:CCC13826_0666, cco:CCC13826_1015, pcay:FRD00_24375, cco:CCC13826_2228, cco:CCC13826_1342, cco:CCC13826_1583

Subsystem: Pentose phosphate pathway